One subsystem of 39498.0 (lanl/friendlyNets), a genome-scale metabolic model of [Eubacterium] yurii: 6 reactions and 6 genes.
The model file names no subsystems; reactions are grouped by the subsystem or pathway that their identifiers have in BiGG, VMH, KEGG or MetaCyc, so a group may be only a fragment of its pathway.

1. D-glycero-beta-D-manno-heptose 1,7-bisphosphate 7-phosphohydrolase, EC 3.1.3.82
   D-Glycero-D-manno-heptose1-7-bisphosphate + H2O -> D-Glycero-D-manno-heptose1-phosphate + Phosphate  (cytosol)
   Genes: SKC35006.1

2. D-glycero-beta-D-manno-heptose-7-phosphate aldose-ketose-isomerase, EC 5.3.1.28
   Sedoheptulose7-phosphate <-> D-Glycero-D-manno-heptose7-phosphate  (cytosol)
   Genes: SKC34998.1

3. (R)-3-Hydroxytetradecanoly-[acyl-carrier-protein]:UDP-N-acetyl-glucosamine 3-O-(3-hydroxytetradecanoyl)transferase, EC 2.3.1.129
   UDP-N-acetylglucosamine + H+ + HMA -> UDP-3-O-(beta-hydroxymyristoyl)-N-acetylglucosamine + ACP  (cytosol)
   Genes: SKC34723.1 or SKC38814.1

4. GTP:D-glycero-alpha-D-manno-heptose 1-phosphate guanylyltransferase, EC 2.7.7.71
   1-O-phosphonato-D-glycero-alpha-D-manno-heptopyranose + GTP <-> GDP-D-alpha-D-heptose + PPi  (cytosol)
   Genes: SKC35002.1

5. D-glycero-alpha-D-manno-heptose 7-phosphate aldose-ketose-isomerase, EC 5.3.1.28
   Sedoheptulose7-phosphate <-> (5R)-5-[(1R)-1-hydroxy-2-(phosphonatooxy)ethyl]-alpha-D-lyxopyranose  (cytosol)
   Genes: SKC34998.1

6. ATP:D-glycero-alpha-D-manno-heptose 7-phosphate 1-phosphotransferase, EC 2.7.1.168
   ATP + (5R)-5-[(1R)-1-hydroxy-2-(phosphonatooxy)ethyl]-alpha-D-lyxopyranose -> (5R)-5-[(1R)-1-hydroxy-2-(phosphonatooxy)ethyl]-1-O-phosphonato-alpha-D-lyxopyranose + ADP + H+  (cytosol)
   Genes: SKC34995.1

Subsystem: Lipopolysaccharide biosynthesis